One subsystem of AGORA 1.03 Helicobacter cinaedi CCUG 18818, a genome-scale metabolic model of Helicobacter cinaedi CCUG 18818: 9 reactions and 8 genes.

reaction | equation | compartment | EC | gene rule | PMID
anthranilate synthase | chorismate + L-glutamine => anthranilate + L-glutamate(1-) + proton + pyruvate | cytosol | 4.1.3.27 | 537971.5.peg.968 and 537971.5.peg.969 | -
anthranilate phosphoribosyltransferase | anthranilate + 5-Phospho-alpha-D-ribose 1-diphosphate => Diphosphate + N-(5-Phospho-D-ribosyl)anthranilate | cytosol | 2.4.2.18 | 537971.5.peg.969 | -
phosphoribosylanthranilate isomerase | N-(5-Phospho-D-ribosyl)anthranilate <=> 1-(2-Carboxyphenylamino)-1-deoxy-D-ribulose 5-phosphate | cytosol | 5.3.1.24 | 537971.5.peg.1641 | -
indole-3-glycerol-phosphate synthase | 1-(2-Carboxyphenylamino)-1-deoxy-D-ribulose 5-phosphate + proton => C-(3-Indolyl)-glycerol 3-phosphate + carbon dioxide + Water | cytosol | 4.1.1.48 | 537971.5.peg.1641 or 537971.5.peg.514 | -
tryptophan synthase (indoleglycerol phosphate) | C-(3-Indolyl)-glycerol 3-phosphate + L-serine => Glyceraldehyde 3-phosphate + Water + L-tryptophan | cytosol | 4.2.1.20 | 537971.5.peg.1106 and (537971.5.peg.1107 or 537971.5.peg.1320) | -
tryptophan transaminase | 2-Oxoglutarate + L-tryptophan <=> L-glutamate(1-) + Indolepyruvate | cytosol | 2.6.1.27 | 537971.5.peg.1928 | -
tryptophan synthase (indoleglycerol phosphate) | C-(3-Indolyl)-glycerol 3-phosphate => Glyceraldehyde 3-phosphate + Indole | cytosol | 4.1.2.8, 4.2.1.20 | 537971.5.peg.1106 and (537971.5.peg.1107 or 537971.5.peg.1320) | -
tryptophan synthase (indole) | Indole + L-serine => Water + L-tryptophan | cytosol | 4.2.1.122, 4.2.1.20 | 537971.5.peg.1106 and (537971.5.peg.1107 or 537971.5.peg.1320) | -
anthranilate synthase 2 | chorismate + Ammonium => anthranilate + Water + proton + pyruvate | cytosol | 4.1.3.27 | 537971.5.peg.968 and 537971.5.peg.969 | -

Genes: 537971.5.peg.969, 537971.5.peg.968, 537971.5.peg.1641, 537971.5.peg.514, 537971.5.peg.1106, 537971.5.peg.1107, 537971.5.peg.1320, 537971.5.peg.1928

Subsystem: Tryptophan metabolism